Pathway: Protein export - Klebsiella variicola 342
KEGG pathway kpe03060
Organism: Klebsiella variicola 342 (Prokaryotes > Bacteria > Enterobacteria > Klebsiella)
Genes are placed on KEGG's reference pathway by orthology. The organism may not use every step.
Class: Genetic Information Processing > Folding, sorting and degradation

The protein export is the active transport of proteins from the cytoplasm to the exterior of the cell, or to the periplasmic compartment in Gram-negative bacteria. The sec dependent pathway is the general protein export system that transports newly synthesized proteins into or across the cell membrane. The translocation channel is formed from a conserved trimeric membrane protein complex, called the Sec61/SecY complex. The twin-arginine translocation (Tat) pathway is another protein transport system that transports folded proteins in bacteria, archaea, and chloroplasts. Many Tat systems comprise three functionally different membrane proteins, TatA, TatB, and TatC, but TatA and TatE seem to have overlapping functions, with TatA having by far the more important role.

Genes:
  secY (KPK_0418): preprotein translocase, SecY subunit [K03076]
  secE (KPK_5315): preprotein translocase subunit secE [K03073]
  secG (KPK_0536): preprotein translocase, SecG subunit [K03075]
  secD (KPK_4325): protein-export membrane protein SecD [K03072]
  secF (KPK_4324): protein-export membrane protein SecF [K03074]
  yajC (KPK_4326): preprotein translocase, YajC subunit [K03210]
  oxaA (KPK_5565): inner membrane protein OxaA [K03217]
  secA (KPK_4639): preprotein translocase, SecA subunit [K03070; EC 7.4.2.8]
  secB (KPK_0142): protein-export chaperone SecB [K03071]
  secM (KPK_4640): secretion monitor protein [K13301]
  ffh (KPK_1187): signal recognition particle protein [K03106; EC 3.6.5.4]
  ftsY (KPK_0283): cell division protein FtsY [K03110]
  arsA (KPK_A0054): arsenical pump-driving ATPase [K01551; EC 7.3.2.7, 7.3.-.-]
  KPK_A0058: arsenite-activated ATPase, ArsA family [K01551; EC 7.3.2.7, 7.3.-.-]
  tatA (KPK_5341): Sec-independent protein translocase protein TatA [K03116]
  tatB (KPK_5340): twin arginine-targeting protein translocase TatB [K03117]
  tatC (KPK_5339): twin arginine-targeting protein translocase TatC [K03118]
  KPK_3914: twin arginine-targeting protein translocase, TatA/E family [K03425]
  lepB (KPK_1229): signal peptidase I [K03100; EC 3.4.21.89]
  lspA (KPK_4734): signal peptidase II [K03101; EC 3.4.23.36]
